SGB_021 (petemeng/metagenomics-best-practices): putrescine degradation V
Organism: an organism or community that the file does not name
3 reactions and 3 genes.

1. 3-aminopropanal:NAD+ oxidoreductase (rxn00653_c0), EC 1.2.1.3
   2 H+ + NADH + beta-Alanine <=> H2O + NAD + 3-Aminopropanal  (cytosol)
   Genes: SGB_021__k141_1197_15 or SGB_021__k141_40548_2 or SGB_021__k141_45155_50

2. 4-aminobutanal:NAD+ 1-oxidoreductase (rxn01851_c0), EC 1.2.1.3
   H2O + NAD + 4-Aminobutanal => 2 H+ + NADH + GABA  (cytosol)
   Genes: SGB_021__k141_1197_15 or SGB_021__k141_40548_2 or SGB_021__k141_45155_50

3. 1-pyrroline dehydrogenase (rxn13788_c0), EC 1.2.1.19
   2 H2O + NAD + 1-Pyrroline => 2 H+ + NADH + GABA  (cytosol)
   Genes: SGB_021__k141_1197_15 or SGB_021__k141_40548_2 or SGB_021__k141_45155_50

Genes: SGB_021__k141_1197_15, SGB_021__k141_40548_2, SGB_021__k141_45155_50